A KEGG organism pathway
Organism: Microbulbifer sp. GL-2 (Prokaryotes > Bacteria > other Gammaproteobacteria > Microbulbifer)
Genes are placed on KEGG's reference pathway by orthology. The organism may not use every step.

## Reaction sequence 1
(1) D-Fructose 6-phosphate <=> D-Mannose 6-phosphate. D-Mannose 6-phosphate <=> D-Fructose 6-phosphate (R00772, EC 5.3.1.8). Catalysed by mannose-1-phosphate guanylyltransferase / mannose-6-phosphate isomerase: xanB (GL2_08070).
(2) D-Mannose 6-phosphate <=> D-Mannose 1-phosphate (R01818, EC 5.4.2.8). Catalysed by phosphomannomutase: GL2_08000; phosphomannomutase / phosphoglucomutase: GL2_14650.
(3) D-Mannose 1-phosphate => GDP-mannose. GTP + D-Mannose 1-phosphate <=> Diphosphate + GDP-mannose (R00885, EC 2.7.7.13). Catalysed by mannose-1-phosphate guanylyltransferase / mannose-6-phosphate isomerase: xanB.

## Reaction sequence 2
(1) GDP-mannose => GDP-4-dehydro-6-deoxy-D-mannose. GDP-mannose <=> GDP-4-dehydro-6-deoxy-D-mannose + H2O (R00888, EC 4.2.1.47). Catalysed by GDPmannose 4,6-dehydratase: gmd (GL2_39610).
(2) GDP-4-dehydro-6-deoxy-D-mannose => GDP-L-fucose. GDP-L-fucose + NADP+ <=> GDP-4-dehydro-6-deoxy-D-mannose + NADPH + H+ (R05692, EC 1.1.1.271). Catalysed by GDP-L-fucose synthase: wbcJ (GL2_39600).

## Further reactions
* D-Fructose 6-phosphate => D-Fructose 1,6-bisphosphate. ATP + D-Fructose 6-phosphate <=> ADP + D-Fructose 1,6-bisphosphate (R00756, EC 2.7.1.11). Catalysed by ATP-dependent phosphofructokinase / diphosphate-dependent phosphofructokinase: pfp (GL2_22080).
* D-Fructose 6-phosphate <=> D-Fructose 1,6-bisphosphate. Diphosphate + D-Fructose 6-phosphate <=> Orthophosphate + D-Fructose 1,6-bisphosphate (R00764, EC 2.7.1.90). Catalysed by ATP-dependent phosphofructokinase / diphosphate-dependent phosphofructokinase: pfp.
* D-Fructose 1,6-bisphosphate <=> D-Glyceraldehyde 3-phosphate. D-Fructose 1,6-bisphosphate <=> Glycerone phosphate + D-Glyceraldehyde 3-phosphate (R01068, EC 4.1.2.13). Catalysed by fructose-bisphosphate aldolase, class I: GL2_25690; fructose-bisphosphate aldolase, class II: fba (GL2_16750).
* D-Glyceraldehyde 3-phosphate <=> Glycerone phosphate (R01015, EC 5.3.1.1). Catalysed by triosephosphate isomerase (TIM): tpiA (GL2_21170).
* D-Fructose 1-phosphate <=> Glycerone phosphate + D-Glyceraldehyde (R02568, EC 4.1.2.13). Catalysed by fructose-bisphosphate aldolase, class I: GL2_25690; fructose-bisphosphate aldolase, class II: fba.
* L-Fuculose 1-phosphate => (S)-Lactaldehyde + Glycerone phosphate. L-Fuculose 1-phosphate <=> Glycerone phosphate + (S)-Lactaldehyde (R02262, EC 4.1.2.17). Catalysed by L-fuculose-phosphate aldolase: GL2_10210.
* L-Fucose => L-Fucono-1,5-lactone. L-Fucose + NAD+ <=> L-Fucono-1,5-lactone + NADH + H+ (R08926, EC 1.1.1.122). Catalysed by D-threo-aldose 1-dehydrogenase: GL2_36110.

Name of this pathway: Fructose and mannose metabolism - Microbulbifer sp. GL-2
KEGG pathway micz00051
Class: Metabolism > Carbohydrate metabolism

## Modules complete in this genome
* GDP-L-Fuc biosynthesis, GDP-Man => GDP-L-Fuc (M01016)
* GDP-Man biosynthesis, Fru-6P => GDP-Man (M01000)
